One subsystem of lane122s000528_shovill (franciscozorrilla/soil_auxo), a genome-scale metabolic model of an organism or community that the file does not name: 21 reactions and 1 gene.
The model file names no subsystems; reactions are grouped by the subsystem or pathway that their identifiers have in BiGG, VMH, KEGG or MetaCyc, so a group may be only a fragment of its pathway.

reaction | equation | compartment | EC | gene rule | PMID
2 5 diketo D gluconate transport via diffusion  extracellular to periplasm | 2,5-diketo-D-gluconate [extracellular space] <=> 2,5-diketo-D-gluconate [periplasm] | several | - | - | -
Ketogluconate transport via diffusion  extracellular to periplasm | 2-Dehydro-D-gluconate [extracellular space] <=> 2-Dehydro-D-gluconate [periplasm] | several | - | - | -
3-methylbutanoic acid transport via diffusion (extracellular to periplasm) | 3-Methylbutanoic acid [extracellular space] <=> 3-Methylbutanoic acid [periplasm] | several | - | contig00001_541 | -
4-hydroxybenzaldehyde transport via diffusion (extracellular to periplasm) | 4-Hydroxybenzaldehyde [extracellular space] <=> 4-Hydroxybenzaldehyde [periplasm] | several | - | contig00001_541 | -
4-Hydroxybenzoate transport (extracellular) | 4-Hydroxybenzoate [extracellular space] <=> 4-Hydroxybenzoate [periplasm] | several | - | contig00001_541 | -
Adenosine transport via diffusion (extracellular to periplasm) | Adenosine [extracellular space] <=> Adenosine [periplasm] | several | - | - | -
Arsenate transporter (extracellular to periplasm) | Arsenate [extracellular space] <=> Arsenate [periplasm] | several | - | contig00001_541 | -
Benzoate transport via diffusion (extracellular to periplasm) | Benzoate [extracellular space] <=> Benzoate [periplasm] | several | - | contig00001_541 | -
Cellulose export system | Cellulose (n=4 repeating units) [periplasm] => Cellulose (n=4 repeating units) [extracellular space] | several | - | - | -
Cromate transport via diffusion (extracellular to periplasm) | Chromate [extracellular space] <=> Chromate [periplasm] | several | - | contig00001_541 | -
Deoxyadenosine transport via diffusion (extracellular to periplasm) | Deoxyadenosine [extracellular space] <=> Deoxyadenosine [periplasm] | several | - | - | -
Deoxycytidine transport via diffusion (extracellular to periplasm) | Deoxycytidine [extracellular space] <=> Deoxycytidine [periplasm] | several | - | - | -
Deoxyuridine transport via diffusion (extracellular to periplasm) | Deoxyuridine [extracellular space] <=> Deoxyuridine [periplasm] | several | - | - | -
Ferric-dicitrate transport via ton system (extracellular) | Fe(III)dicitrate [extracellular space] + H+ [periplasm] => Fe(III)dicitrate [periplasm] + H+ [cytosol] | several | - | - | -
Guanine transport via diffusion (extracellular to periplasm) | Guanine [extracellular space] <=> Guanine [periplasm] | several | - | contig00001_541 | -
L-cysteate transport via ABC system  (extracellular to periplasm) | L-Cysteate [extracellular space] <=> L-Cysteate [periplasm] | several | - | contig00001_541 | -
MaltoseMaltotriose transport via diffusion (extracellular to periplasm) irreversible | Maltose [extracellular space] => Maltose [periplasm] | several | - | - | -
Oxalate:Formate antiporter (extracellular to periplasm) | Oxalate [extracellular space] <=> Oxalate [periplasm] | several | - | contig00001_541 | -
Propanol transport via diffusion (extracellular to periplasm) | 1-Propanol [extracellular space] <=> 1-Propanol [periplasm] | several | - | contig00001_541 | -
Salmochelin S4 Fe III transport via ton system extracellular | H+ [periplasm] + Salmochelin-S4-Fe-III [extracellular space] => H+ [cytosol] + Salmochelin-S4-Fe-III [periplasm] | several | - | - | -
Toluene  outer membrane porin transport | Toluene [extracellular space] <=> Toluene [periplasm] | several | - | contig00001_541 | -

Subsystem: Transport, Outer Membrane